Organism: Rattus norvegicus
Category: Metabolic

Summary
A triglyceride (TG, triacylglycerol, TAG, or triacylglyceride) is an ester derived from glycerol and three fatty acids. Triglycerides are the main constituents of body fat in humans and other animals, as well as vegetable fat. They are also present in the blood to enable the bidirectional transference of adipose fat and blood glucose from the liver, and are a major component of human skin oils (Wikipedia). De novo biosynthesis of triglycerides is also known as the phosphatidic acid pathway, and it is mainly associated with the liver and adipose tissue. All membrane-localized enzymes are coloured dark green in the image. First, dihydroxyacetone phosphate (or glycerone phosphate) from glycolysis is used by the cytosolic enzyme glycerol-3-phosphate dehydrogenase [NAD(+)] to synthesize sn-glycerol 3-phosphate. Second, the mitochondrial outer membrane enzyme glycerol-3-phosphate acyltransferase esterifies an acyl-group to the sn-1 position of sn-glycerol 3-phosphate to form 1-acyl-sn-glycerol 3-phosphate (lysophosphatidic acid or LPA). The next three steps are localized to the endoplasmic reticulum membrane. The enzyme 1-acyl-sn-glycerol-3-phosphate acyltransferase converts LPA into phosphatidic acid (1,2-diacyl-sn-glycerol 3-phosphate) by esterifying an acyl-group to the sn-2 position of the glycerol backbone. Next, magnesium-dependent phosphatidate phosphatase catalyzes the conversion of phosphatidic acid into diacylglycerol. Last, the enzyme diacylglycerol O-acyltransferase synthesizes triacylglycerol from diacylglycerol and a fatty acyl-CoA.

Proteins
Glycerol-3-phosphate dehydrogenase [NAD(+)] (Gpd1l, D3ZAP9); Glycerol-3-phosphate acyltransferase 2, mitochondrial (Gpat2, D3ZI76); 1-acylglycerol-3-phosphate O-acyltransferase 1; Lipin 2; Diacylglycerol O-acyltransferase 1 (Dgat1, Q9ERM3)

Metabolites
Coenzyme A; DG(18:1(11Z)/18:2(9Z,12Z)/0:0); Dihydroxyacetone phosphate; Docosanoyl-CoA; Glycerol 3-phosphate; Hydrogen Ion; LPA(18:1(11Z)/0:0); Linoleoyl-CoA; NAD; NADH; PA(18:1(11Z)/18:2(9Z,12Z)); Phosphate; TG(18:1(11Z)/18:2(9Z,12Z)/22:0); Water; cis-Vaccenoyl-CoA

Reactions and transport
1. NADH + Dihydroxyacetone phosphate + Hydrogen Ion => NAD + Glycerol 3-phosphate; catalysed by Glycerol-3-phosphate dehydrogenase [NAD(+)], cytoplasmic (Gpd1l)
2. Glycerol 3-phosphate + cis-Vaccenoyl-CoA => Coenzyme A + LPA(18:1(11Z)/0:0); catalysed by Glycerol-3-phosphate acyltransferase 2, mitochondrial (Gpat2)
3. Transport: LPA(18:1(11Z)/0:0) [Mitochondrial Outer Membrane] => LPA(18:1(11Z)/0:0) [Endoplasmic Reticulum Membrane]
4. Linoleoyl-CoA + LPA(18:1(11Z)/0:0) => Coenzyme A + PA(18:1(11Z)/18:2(9Z,12Z)); catalysed by 1-acylglycerol-3-phosphate O-acyltransferase 1
5. Water + PA(18:1(11Z)/18:2(9Z,12Z)) => DG(18:1(11Z)/18:2(9Z,12Z)/0:0) + Phosphate; catalysed by Lipin 2
6. DG(18:1(11Z)/18:2(9Z,12Z)/0:0) + Docosanoyl-CoA => Coenzyme A + TG(18:1(11Z)/18:2(9Z,12Z)/22:0); catalysed by Diacylglycerol O-acyltransferase (Dgat1)

Linked pathways
Glycolysis via Dihydroxyacetone phosphate

Pathway: De Novo Triacylglycerol Biosynthesis TG(18:1(11Z)/18:2(9Z,12Z)/22:0) (SMP0090175, PW091195)